Fatty acid biosynthesis - Bacillus anthracis CDC 684
KEGG pathway bah00061
Organism: Bacillus anthracis CDC 684 (Prokaryotes > Bacteria > Bacilli > Bacillus)
Derived from the reference map by orthology, which does not show that the pathway is active here.
Class: Metabolism > Lipid metabolism

[Fatty acid biosynthesis, elongation (module M00083, complete in this genome)]
Step 1: Acetyl-[acyl-carrier protein] + Malonyl-[acyl-carrier protein] => Acetoacetyl-[acp]. Acetyl-[acyl-carrier protein] + Malonyl-[acyl-carrier protein] <=> Acetoacetyl-[acp] + CO2 + Acyl-carrier protein (R04355, EC 2.3.1.179). Catalysed by 3-oxoacyl-[acyl-carrier-protein] synthase II: fabF (BAMEG_3402).
Step 2: Acetoacetyl-[acp] <=> (3R)-3-Hydroxybutanoyl-[acyl-carrier protein]. (3R)-3-Hydroxybutanoyl-[acyl-carrier protein] + NADP+ <=> Acetoacetyl-[acp] + NADPH + H+ (R04533, EC 1.1.1.100). Catalysed by 3-oxoacyl-[acyl-carrier protein] reductase: BAMEG_4906, BAMEG_0709, BAMEG_1188, BAMEG_0204, BAMEG_1241, fabG (BAMEG_0642), BAMEG_1020, BAMEG_2744, BAMEG_1408.
Step 3: (3R)-3-Hydroxybutanoyl-[acyl-carrier protein] <=> But-2-enoyl-[acyl-carrier protein]. (3R)-3-Hydroxybutanoyl-[acyl-carrier protein] <=> But-2-enoyl-[acyl-carrier protein] + H2O (R04428, EC 4.2.1.59). Catalysed by 3-hydroxyacyl-[acyl-carrier-protein] dehydratase: BAMEG_1700, fabZ (BAMEG_5553).
Step 4: But-2-enoyl-[acyl-carrier protein] <=> Butyryl-[acp]. Butyryl-[acp] + NAD+ <=> But-2-enoyl-[acyl-carrier protein] + NADH + H+ (R04429, EC 1.3.1.9). Catalysed by enoyl-[acyl-carrier protein] reductase I: fabI (BAMEG_3358). Alternatively: Butyryl-[acp] + NADP+ <=> But-2-enoyl-[acyl-carrier protein] + NADPH + H+ (R04430, EC 1.3.1.10). Catalysed by enoyl-[acyl-carrier protein] reductase I: fabI.
Step 5: Butyryl-[acp] + Malonyl-[acyl-carrier protein] => 3-Oxohexanoyl-[acp]. Butyryl-[acp] + Malonyl-[acyl-carrier protein] <=> 3-Oxohexanoyl-[acp] + CO2 + Acyl-carrier protein (R04952, EC 2.3.1.179). Catalysed by 3-oxoacyl-[acyl-carrier-protein] synthase II: fabF.
Step 6: 3-Oxohexanoyl-[acp] <=> (3R)-3-Hydroxyhexanoyl-[acyl-carrier protein]. (3R)-3-Hydroxyhexanoyl-[acyl-carrier protein] + NADP+ <=> 3-Oxohexanoyl-[acp] + NADPH + H+ (R04953, EC 1.1.1.100). Catalysed by 3-oxoacyl-[acyl-carrier protein] reductase: BAMEG_4906, BAMEG_0709, BAMEG_1188, BAMEG_0204, BAMEG_1241, fabG, BAMEG_1020, BAMEG_2744, BAMEG_1408.
Step 7: (3R)-3-Hydroxyhexanoyl-[acyl-carrier protein] <=> trans-Hex-2-enoyl-[acp]. (3R)-3-Hydroxyhexanoyl-[acyl-carrier protein] <=> trans-Hex-2-enoyl-[acp] + H2O (R04954, EC 4.2.1.59). Catalysed by 3-hydroxyacyl-[acyl-carrier-protein] dehydratase: BAMEG_1700, fabZ.
Step 8: trans-Hex-2-enoyl-[acp] <=> Hexanoyl-[acp]. Hexanoyl-[acp] + NAD+ <=> trans-Hex-2-enoyl-[acp] + NADH + H+ (R04955, EC 1.3.1.9). Catalysed by enoyl-[acyl-carrier protein] reductase I: fabI. Alternatively: Hexanoyl-[acp] + NADP+ <=> trans-Hex-2-enoyl-[acp] + NADPH + H+ (R04956, EC 1.3.1.10). Catalysed by enoyl-[acyl-carrier protein] reductase I: fabI.
Step 9: Hexanoyl-[acp] + Malonyl-[acyl-carrier protein] => 3-Oxooctanoyl-[acp]. Hexanoyl-[acp] + Malonyl-[acyl-carrier protein] <=> 3-Oxooctanoyl-[acp] + CO2 + Acyl-carrier protein (R04957, EC 2.3.1.179). Catalysed by 3-oxoacyl-[acyl-carrier-protein] synthase II: fabF.
Step 10: 3-Oxooctanoyl-[acp] <=> (3R)-3-Hydroxyoctanoyl-[acyl-carrier protein]. (3R)-3-Hydroxyoctanoyl-[acyl-carrier protein] + NADP+ <=> 3-Oxooctanoyl-[acp] + NADPH + H+ (R04536, EC 1.1.1.100). Catalysed by 3-oxoacyl-[acyl-carrier protein] reductase: BAMEG_4906, BAMEG_0709, BAMEG_1188, BAMEG_0204, BAMEG_1241, fabG, BAMEG_1020, BAMEG_2744, BAMEG_1408.
Step 11: (3R)-3-Hydroxyoctanoyl-[acyl-carrier protein] <=> trans-Oct-2-enoyl-[acp]. (3R)-3-Hydroxyoctanoyl-[acyl-carrier protein] <=> trans-Oct-2-enoyl-[acp] + H2O (R04537, EC 4.2.1.59). Catalysed by 3-hydroxyacyl-[acyl-carrier-protein] dehydratase: BAMEG_1700, fabZ.
Step 12: trans-Oct-2-enoyl-[acp] <=> Octanoyl-[acp]. Octanoyl-[acp] + NAD+ <=> trans-Oct-2-enoyl-[acp] + NADH + H+ (R04958, EC 1.3.1.9). Catalysed by enoyl-[acyl-carrier protein] reductase I: fabI. Alternatively: Octanoyl-[acp] + NADP+ <=> trans-Oct-2-enoyl-[acp] + NADPH + H+ (R04959, EC 1.3.1.10). Catalysed by enoyl-[acyl-carrier protein] reductase I: fabI.
Step 13: Octanoyl-[acp] + Malonyl-[acyl-carrier protein] => 3-Oxodecanoyl-[acp]. Octanoyl-[acp] + Malonyl-[acyl-carrier protein] <=> 3-Oxodecanoyl-[acp] + CO2 + Acyl-carrier protein (R04960, EC 2.3.1.179). Catalysed by 3-oxoacyl-[acyl-carrier-protein] synthase II: fabF.
Step 14: 3-Oxodecanoyl-[acp] <=> (3R)-3-Hydroxydecanoyl-[acyl-carrier protein]. (3R)-3-Hydroxydecanoyl-[acyl-carrier protein] + NADP+ <=> 3-Oxodecanoyl-[acp] + NADPH (R04534, EC 1.1.1.100). Catalysed by 3-oxoacyl-[acyl-carrier protein] reductase: BAMEG_4906, BAMEG_0709, BAMEG_1188, BAMEG_0204, BAMEG_1241, fabG, BAMEG_1020, BAMEG_2744, BAMEG_1408.
Step 15: (3R)-3-Hydroxydecanoyl-[acyl-carrier protein] <=> trans-Dec-2-enoyl-[acp]. (3R)-3-Hydroxydecanoyl-[acyl-carrier protein] <=> trans-Dec-2-enoyl-[acp] + H2O (R04535, EC 4.2.1.59). Catalysed by 3-hydroxyacyl-[acyl-carrier-protein] dehydratase: BAMEG_1700, fabZ.
Step 16: trans-Dec-2-enoyl-[acp] <=> Decanoyl-[acp]. Decanoyl-[acp] + NAD+ <=> trans-Dec-2-enoyl-[acp] + NADH + H+ (R04961, EC 1.3.1.9). Catalysed by enoyl-[acyl-carrier protein] reductase I: fabI. Alternatively: Decanoyl-[acp] + NADP+ <=> trans-Dec-2-enoyl-[acp] + NADPH + H+ (R04962, EC 1.3.1.10). Catalysed by enoyl-[acyl-carrier protein] reductase I: fabI.
Step 17: Decanoyl-[acp] + Malonyl-[acyl-carrier protein] => 3-Oxododecanoyl-[acp]. Decanoyl-[acp] + Malonyl-[acyl-carrier protein] <=> 3-Oxododecanoyl-[acp] + CO2 + Acyl-carrier protein (R04963, EC 2.3.1.179). Catalysed by 3-oxoacyl-[acyl-carrier-protein] synthase II: fabF.
Step 18: 3-Oxododecanoyl-[acp] <=> (3R)-3-Hydroxydodecanoyl-[acyl-carrier protein]. (3R)-3-Hydroxydodecanoyl-[acyl-carrier protein] + NADP+ <=> 3-Oxododecanoyl-[acp] + NADPH + H+ (R04964, EC 1.1.1.100). Catalysed by 3-oxoacyl-[acyl-carrier protein] reductase: BAMEG_4906, BAMEG_0709, BAMEG_1188, BAMEG_0204, BAMEG_1241, fabG, BAMEG_1020, BAMEG_2744, BAMEG_1408.
Step 19: (3R)-3-Hydroxydodecanoyl-[acyl-carrier protein] <=> trans-Dodec-2-enoyl-[acp]. (3R)-3-Hydroxydodecanoyl-[acyl-carrier protein] <=> trans-Dodec-2-enoyl-[acp] + H2O (R04965, EC 4.2.1.59). Catalysed by 3-hydroxyacyl-[acyl-carrier-protein] dehydratase: BAMEG_1700, fabZ.
Step 20: trans-Dodec-2-enoyl-[acp] <=> Dodecanoyl-[acyl-carrier protein]. Dodecanoyl-[acyl-carrier protein] + NAD+ <=> trans-Dodec-2-enoyl-[acp] + NADH + H+ (R04724, EC 1.3.1.9). Catalysed by enoyl-[acyl-carrier protein] reductase I: fabI. Alternatively: Dodecanoyl-[acyl-carrier protein] + NADP+ <=> trans-Dodec-2-enoyl-[acp] + NADPH + H+ (R04725, EC 1.3.1.10). Catalysed by enoyl-[acyl-carrier protein] reductase I: fabI.
Step 21: Dodecanoyl-[acyl-carrier protein] + Malonyl-[acyl-carrier protein] => 3-Oxotetradecanoyl-[acp]. Dodecanoyl-[acyl-carrier protein] + Malonyl-[acyl-carrier protein] <=> 3-Oxotetradecanoyl-[acp] + CO2 + Acyl-carrier protein (R04726, EC 2.3.1.179). Catalysed by 3-oxoacyl-[acyl-carrier-protein] synthase II: fabF.
Step 22: 3-Oxotetradecanoyl-[acp] <=> (3R)-3-Hydroxytetradecanoyl-[acyl-carrier protein]. (3R)-3-Hydroxytetradecanoyl-[acyl-carrier protein] + NADP+ <=> 3-Oxotetradecanoyl-[acp] + NADPH + H+ (R04566, EC 1.1.1.100). Catalysed by 3-oxoacyl-[acyl-carrier protein] reductase: BAMEG_4906, BAMEG_0709, BAMEG_1188, BAMEG_0204, BAMEG_1241, fabG, BAMEG_1020, BAMEG_2744, BAMEG_1408.
Step 23: (3R)-3-Hydroxytetradecanoyl-[acyl-carrier protein] <=> trans-Tetradec-2-enoyl-[acp]. (3R)-3-Hydroxytetradecanoyl-[acyl-carrier protein] <=> trans-Tetradec-2-enoyl-[acp] + H2O (R04568, EC 4.2.1.59). Catalysed by 3-hydroxyacyl-[acyl-carrier-protein] dehydratase: BAMEG_1700, fabZ.
Step 24: trans-Tetradec-2-enoyl-[acp] <=> Tetradecanoyl-[acp]. Tetradecanoyl-[acp] + NAD+ <=> trans-Tetradec-2-enoyl-[acp] + NADH + H+ (R04966, EC 1.3.1.9). Catalysed by enoyl-[acyl-carrier protein] reductase I: fabI. Alternatively: Tetradecanoyl-[acp] + NADP+ <=> trans-Tetradec-2-enoyl-[acp] + NADPH + H+ (R04967, EC 1.3.1.10). Catalysed by enoyl-[acyl-carrier protein] reductase I: fabI.
Step 25: Tetradecanoyl-[acp] + Malonyl-[acyl-carrier protein] => 3-Oxohexadecanoyl-[acp]. Tetradecanoyl-[acp] + Malonyl-[acyl-carrier protein] <=> 3-Oxohexadecanoyl-[acp] + CO2 + Acyl-carrier protein (R04968, EC 2.3.1.179). Catalysed by 3-oxoacyl-[acyl-carrier-protein] synthase II: fabF.
Step 26: 3-Oxohexadecanoyl-[acp] <=> (3R)-3-Hydroxypalmitoyl-[acyl-carrier protein]. (3R)-3-Hydroxypalmitoyl-[acyl-carrier protein] + NADP+ <=> 3-Oxohexadecanoyl-[acp] + NADPH + H+ (R04543, EC 1.1.1.100). Catalysed by 3-oxoacyl-[acyl-carrier protein] reductase: BAMEG_4906, BAMEG_0709, BAMEG_1188, BAMEG_0204, BAMEG_1241, fabG, BAMEG_1020, BAMEG_2744, BAMEG_1408.
Step 27: (3R)-3-Hydroxypalmitoyl-[acyl-carrier protein] <=> trans-Hexadec-2-enoyl-[acp]. (3R)-3-Hydroxypalmitoyl-[acyl-carrier protein] <=> trans-Hexadec-2-enoyl-[acp] + H2O (R04544, EC 4.2.1.59). Catalysed by 3-hydroxyacyl-[acyl-carrier-protein] dehydratase: BAMEG_1700, fabZ.
Step 28: trans-Hexadec-2-enoyl-[acp] <=> Hexadecanoyl-[acp]. Hexadecanoyl-[acp] + NAD+ <=> trans-Hexadec-2-enoyl-[acp] + NADH + H+ (R04969, EC 1.3.1.9). Catalysed by enoyl-[acyl-carrier protein] reductase I: fabI. Alternatively: Hexadecanoyl-[acp] + NADP+ <=> trans-Hexadec-2-enoyl-[acp] + NADPH + H+ (R04970, EC 1.3.1.10). Catalysed by enoyl-[acyl-carrier protein] reductase I: fabI.

[Fatty acid biosynthesis, initiation (module M00082, complete in this genome)]
Step 1: Acetyl-CoA <=> Malonyl-CoA. ATP + Acetyl-CoA + HCO3- <=> ADP + Orthophosphate + Malonyl-CoA (R00742, EC 6.4.1.2). Catalysed by acetyl-CoA carboxylase, biotin carboxylase subunit: accC (BAMEG_4443), BAMEG_2052; acetyl-CoA carboxylase carboxyl transferase subunit alpha: accA (BAMEG_4876); acetyl-CoA carboxylase carboxyl transferase subunit beta: accD (BAMEG_4877); acetyl-CoA carboxylase biotin carboxyl carrier protein: accB (BAMEG_4444), BAMEG_2051.
Step 2: Malonyl-CoA => Malonyl-[acyl-carrier protein]. Malonyl-CoA + Acyl-carrier protein <=> CoA + Malonyl-[acyl-carrier protein] (R01626, EC 2.3.1.39). Catalysed by [acyl-carrier-protein] S-malonyltransferase: fabD (BAMEG_0641).
Step 3: From the substrate of step 1: Acetyl-CoA => Acetyl-[acyl-carrier protein]. Reaction R01624. No gene is listed for this step.
Step 4: Acetyl-[acyl-carrier protein] + Malonyl-[acyl-carrier protein] => Acetoacetyl-[acp]. Reaction R04355 (fabF), as in step 1 of module M00083.
* Alternative to steps 3-4: Acetyl-CoA + Malonyl-[acyl-carrier protein] => Acetoacetyl-[acp]. Acetyl-CoA + Malonyl-[acyl-carrier protein] <=> Acetoacetyl-[acp] + CoA + CO2 (R10707, EC 2.3.1.180). Catalysed by 3-oxoacyl-[acyl-carrier-protein] synthase III: BAMEG_2660, fabH (BAMEG_3403), BAMEG_1367, BAMEG_2765.

[Further reactions]
* Hexadecanoic acid => Palmitoyl-CoA. ATP + Hexadecanoic acid + CoA <=> AMP + Palmitoyl-CoA + Diphosphate (R01280, EC 6.2.1.3). Catalysed by long-chain-fatty-acid---CoA ligase: fadD (BAMEG_4797), BAMEG_3485.
* Acyl-[acyl-carrier protein] + Malonyl-[acyl-carrier protein] => 3-Oxoacyl-[acyl-carrier protein]. Acyl-[acyl-carrier protein] + Malonyl-[acyl-carrier protein] <=> 3-Oxoacyl-[acyl-carrier protein] + CO2 + Acyl-carrier protein (R02768, EC 2.3.1.179). Catalysed by 3-oxoacyl-[acyl-carrier-protein] synthase II: fabF.
* 3-Oxoacyl-[acyl-carrier protein] <=> (3R)-3-Hydroxyacyl-[acyl-carrier protein]. (3R)-3-Hydroxyacyl-[acyl-carrier protein] + NADP+ <=> 3-Oxoacyl-[acyl-carrier protein] + NADPH + H+ (R02767, EC 1.1.1.100). Catalysed by 3-oxoacyl-[acyl-carrier protein] reductase: BAMEG_4906, BAMEG_0709, BAMEG_1188, BAMEG_0204, BAMEG_1241, fabG, BAMEG_1020, BAMEG_2744, BAMEG_1408.
* (3R)-3-Hydroxyacyl-[acyl-carrier protein] <=> trans-2,3-Dehydroacyl-[acyl-carrier protein]. (3R)-3-Hydroxyacyl-[acyl-carrier protein] <=> trans-2,3-Dehydroacyl-[acyl-carrier protein] + H2O (R10208, EC 4.2.1.59). Catalysed by 3-hydroxyacyl-[acyl-carrier-protein] dehydratase: BAMEG_1700, fabZ.
* trans-2,3-Dehydroacyl-[acyl-carrier protein] <=> Acyl-[acyl-carrier protein]. Acyl-[acyl-carrier protein] + NAD+ <=> trans-2,3-Dehydroacyl-[acyl-carrier protein] + NADH + H+ (R01403, EC 1.3.1.9). Catalysed by enoyl-[acyl-carrier protein] reductase I: fabI.
* trans-2,3-Dehydroacyl-[acyl-carrier protein] <=> Acyl-[acyl-carrier protein]. Acyl-[acyl-carrier protein] + NADP+ <=> trans-2,3-Dehydroacyl-[acyl-carrier protein] + NADPH + H+ (R01404, EC 1.3.1.10). Catalysed by enoyl-[acyl-carrier protein] reductase I: fabI.
* Hexadecanoyl-[acp] + Malonyl-[acyl-carrier protein] => 3-Oxostearoyl-[acp]. Hexadecanoyl-[acp] + Malonyl-[acyl-carrier protein] <=> 3-Oxostearoyl-[acp] + Acyl-carrier protein + CO2 (R07762, EC 2.3.1.179). Catalysed by 3-oxoacyl-[acyl-carrier-protein] synthase II: fabF.
* 3-Oxostearoyl-[acp] <=> (3R)-3-Hydroxyoctadecanoyl-[acyl-carrier protein]. 3-Oxostearoyl-[acp] + NADPH + H+ <=> (3R)-3-Hydroxyoctadecanoyl-[acyl-carrier protein] + NADP+ (R07763, EC 1.1.1.100). Catalysed by 3-oxoacyl-[acyl-carrier protein] reductase: BAMEG_4906, BAMEG_0709, BAMEG_1188, BAMEG_0204, BAMEG_1241, fabG, BAMEG_1020, BAMEG_2744, BAMEG_1408.
* (3R)-3-Hydroxyoctadecanoyl-[acyl-carrier protein] <=> (2E)-Octadecenoyl-[acp]. (3R)-3-Hydroxyoctadecanoyl-[acyl-carrier protein] <=> (2E)-Octadecenoyl-[acp] + H2O (R07764, EC 2.3.1.-, 4.2.1.-). Catalysed by 3-hydroxyacyl-[acyl-carrier-protein] dehydratase: BAMEG_1700, fabZ.
* (2E)-Octadecenoyl-[acp] <=> Octadecanoyl-[acyl-carrier protein]. (2E)-Octadecenoyl-[acp] + NADH + H+ <=> Octadecanoyl-[acyl-carrier protein] + NAD+ (R07765, EC 1.3.1.9). Catalysed by enoyl-[acyl-carrier protein] reductase I: fabI.
* Long-chain fatty acid => Long-chain acyl-CoA. ATP + Long-chain fatty acid + CoA <=> AMP + Diphosphate + Long-chain acyl-CoA (R00390, EC 6.2.1.3). Catalysed by long-chain-fatty-acid---CoA ligase: fadD, BAMEG_3485.

[Other genes on the map]
* acpP (BAMEG_0643): acyl carrier protein [K02078]

[Modules complete in this genome]
* beta-Oxidation, acyl-CoA synthesis (M00086)
* Fatty acid biosynthesis, initiation (M00082)
* Fatty acid biosynthesis, elongation (M00083)
